De Novo Triacylglycerol Biosynthesis TG(20:1(11Z)/20:5(5Z,8Z,11Z,14Z,17Z)/20:5(5Z,8Z,11Z,14Z,17Z)) (SMP0067669, PW068679)

Organism: Mus musculus
Category: Metabolic
Propagated by homology from PW023834

Summary:
A triglyceride (TG, triacylglycerol, TAG, or triacylglyceride) is an ester derived from glycerol and three fatty acids. Triglycerides are the main constituents of body fat in humans and other animals, as well as vegetable fat. They are also present in the blood to enable the bidirectional transference of adipose fat and blood glucose from the liver, and are a major component of human skin oils (Wikipedia). De novo biosynthesis of triglycerides is also known as the phosphatidic acid pathway, and it is mainly associated with the liver and adipose tissue. All membrane-localized enzymes are coloured dark green in the image. First, dihydroxyacetone phosphate (or glycerone phosphate) from glycolysis is used by the cytosolic enzyme glycerol-3-phosphate dehydrogenase [NAD(+)] to synthesize sn-glycerol 3-phosphate. Second, the mitochondrial outer membrane enzyme glycerol-3-phosphate acyltransferase esterifies an acyl-group to the sn-1 position of sn-glycerol 3-phosphate to form 1-acyl-sn-glycerol 3-phosphate (lysophosphatidic acid or LPA). The next three steps are localized to the endoplasmic reticulum membrane. The enzyme 1-acyl-sn-glycerol-3-phosphate acyltransferase converts LPA into phosphatidic acid (1,2-diacyl-sn-glycerol 3-phosphate) by esterifying an acyl-group to the sn-2 position of the glycerol backbone. Next, magnesium-dependent phosphatidate phosphatase catalyzes the conversion of phosphatidic acid into diacylglycerol. Last, the enzyme diacylglycerol O-acyltransferase synthesizes triacylglycerol from diacylglycerol and a fatty acyl-CoA.

Proteins:
Diacylglycerol O-acyltransferase 1 (Dgat1, Q9Z2A7); Glycerol-3-phosphate acyltransferase 1, mitochondrial (Gpam, Q61586); Phosphatidate phosphatase LPIN1 (Lpin1, Q91ZP3); 1-acyl-sn-glycerol-3-phosphate acyltransferase beta (Agpat2, Q8K3K7); Glycerol-3-phosphate dehydrogenase [NAD(+)], cytoplasmic (Gpd1, P13707)

Metabolites:
Coenzyme A; DG(20:1(11Z)/20:5(5Z,8Z,11Z,14Z,17Z)/0:0); Dihydroxyacetone phosphate; Eicosapentaenoyl-CoA; Glycerol 3-phosphate; Gondoyl-CoA; Hydrogen Ion; LPA(20:1(11Z)/0:0); NAD; NADH; PA(20:1(11Z)/20:5(5Z,8Z,11Z,14Z,17Z)); Phosphate; TG(20:1(11Z)/20:5(5Z,8Z,11Z,14Z,17Z)/20:5(5Z,8Z,11Z,14Z,17Z)); Water

Reactions and transport:
1. NADH + Dihydroxyacetone phosphate + Hydrogen Ion => NAD + Glycerol 3-phosphate; catalysed by Glycerol-3-phosphate dehydrogenase [NAD(+)], cytoplasmic (Gpd1)
2. Gondoyl-CoA + Glycerol 3-phosphate => Coenzyme A + LPA(20:1(11Z)/0:0); catalysed by Glycerol-3-phosphate acyltransferase 1, mitochondrial (Gpam)
3. Transport: LPA(20:1(11Z)/0:0) [Mitochondrial Outer Membrane] => LPA(20:1(11Z)/0:0) [Endoplasmic Reticulum Membrane]
4. Eicosapentaenoyl-CoA + LPA(20:1(11Z)/0:0) => Coenzyme A + PA(20:1(11Z)/20:5(5Z,8Z,11Z,14Z,17Z)); catalysed by 1-acyl-sn-glycerol-3-phosphate acyltransferase beta (Agpat2)
5. Water + PA(20:1(11Z)/20:5(5Z,8Z,11Z,14Z,17Z)) => DG(20:1(11Z)/20:5(5Z,8Z,11Z,14Z,17Z)/0:0) + Phosphate; catalysed by Phosphatidate phosphatase LPIN1 (Lpin1)
6. DG(20:1(11Z)/20:5(5Z,8Z,11Z,14Z,17Z)/0:0) + Eicosapentaenoyl-CoA => Coenzyme A + TG(20:1(11Z)/20:5(5Z,8Z,11Z,14Z,17Z)/20:5(5Z,8Z,11Z,14Z,17Z)); catalysed by Diacylglycerol O-acyltransferase 1 (Dgat1)

Linked pathways:
Glycolysis via Dihydroxyacetone phosphate

References:
PMID 8944226